SRR9206234.asm1 (Gibbons-Lab/2021_microbiome_course_data): Anaplerotic Reactions
Organism: an organism or community that the file does not name
4 reactions and 4 genes.
The model file names no subsystems; reactions are grouped by the subsystem or pathway that their identifiers have in BiGG, VMH, KEGG or MetaCyc, so a group may be only a fragment of its pathway.

- L-Malate + Nicotinamide adenine dinucleotide → CO2 + Nicotinamide adenine dinucleotide - reduced + Pyruvate in the cytosol. Malic enzyme (NAD) (EC 1.1.1.38, 1.1.1.39), encoded by k141_89_157.
- L-Malate + Nicotinamide adenine dinucleotide phosphate → CO2 + Nicotinamide adenine dinucleotide phosphate - reduced + Pyruvate in the cytosol. Malic enzyme (NADP) (EC 1.1.1.40), encoded by k141_89_157.
- H2O + Diphosphate → H+ + 2 Phosphate in the cytosol. Inorganic diphosphatase (EC 3.6.1.1), encoded by k141_82_36 or k141_94_210.
- ATP + Oxaloacetate → ADP + CO2 + Phosphoenolpyruvate in the cytosol. Phosphoenolpyruvate carboxykinase (EC 4.1.1.49), encoded by k141_34_31.